Organism: Homo sapiens
Category: Metabolic

Steps:
1. NADH + Dihydroxyacetone phosphate + Hydrogen Ion => NAD + Glycerol 3-phosphate; catalyst: Glycerol-3-phosphate dehydrogenase [NAD(+)], cytoplasmic (GPD1)
2. Isotetracosanoyl-CoA + Glycerol 3-phosphate => Coenzyme A + LPA(i-24:0/0:0); catalyst: Glycerol-3-phosphate acyltransferase 1, mitochondrial (GPAM)
3. LPA(i-24:0/0:0) + Octanoyl-CoA => Coenzyme A + PA(i-24:0/8:0); catalyst: 1-acyl-sn-glycerol-3-phosphate acyltransferase alpha (AGPAT1)
4. Water + PA(i-24:0/8:0) => DG(i-24:0/8:0/0:0) + Phosphate; catalyst: Phosphatidate phosphatase LPIN1 (LPIN1)
5. DG(i-24:0/8:0/0:0) + Isopentadecanoyl-CoA => Coenzyme A + TG(i-24:0/8:0/i-15:0); catalyst: Diacylglycerol O-acyltransferase 1 (DGAT1)

Linked pathways:
Glycolysis via Dihydroxyacetone phosphate

Proteins:
Glycerol-3-phosphate acyltransferase 1, mitochondrial (GPAM, Q9HCL2); Glycerol-3-phosphate dehydrogenase [NAD(+)], cytoplasmic (GPD1, P21695); 1-acyl-sn-glycerol-3-phosphate acyltransferase alpha (AGPAT1, Q99943); Diacylglycerol O-acyltransferase 1 (DGAT1, O75907); Phosphatidate phosphatase LPIN1 (LPIN1, Q14693)

Metabolites:
Coenzyme A; DG(i-24:0/8:0/0:0); Dihydroxyacetone phosphate; Glycerol 3-phosphate; Hydrogen Ion; Isopentadecanoyl-CoA; Isotetracosanoyl-CoA; LPA(i-24:0/0:0); NAD; NADH; Octanoyl-CoA; PA(i-24:0/8:0); Phosphate; TG(i-24:0/8:0/i-15:0); Water

Summary:
A triglyceride (TG, triacylglycerol, TAG, or triacylglyceride) is an ester derived from glycerol and three fatty acids. Triglycerides are the main constituents of body fat in humans and other animals, as well as vegetable fat. They are also present in the blood to enable the bidirectional transference of adipose fat and blood glucose from the liver, and are a major component of human skin oils. (Wikipedia) De novo biosynthesis of triglycerides is also known as the phosphatidic acid pathway, and it is mainly associated with the liver and adipose tissue. All membrane-localized enzymes are coloured dark green in the image. First, dihydroxyacetone phosphate (or glycerone phosphate) from glycolysis is used by the cytosolic enzyme glycerol-3-phosphate dehydrogenase [NAD(+)] to synthesize sn-glycerol 3-phosphate. Second, the mitochondrial outer membrane enzyme glycerol-3-phosphate acyltransferase esterifies an acyl-group to the sn-1 position of sn-glycerol 3-phosphate to form 1-acyl-sn-glycerol 3-phosphate (lysophosphatidic acid or LPA). The next three steps are localized to the endoplasmic reticulum membrane. The enzyme 1-acyl-sn-glycerol-3-phosphate acyltransferase converts LPA into phosphatidic acid (1,2-diacyl-sn-glycerol 3-phosphate) by esterifying an acyl-group to the sn-2 position of the glycerol backbone. Next, magnesium-dependent phosphatidate phosphatase catalyzes the conversion of phosphatidic acid into diacylglycerol. Last, the enzyme diacylglycerol O-acyltransferase synthesizes triacylglycerol from diacylglycerol and a fatty acyl-CoA.

References:
PMID 18238778, PMID 21873652, PMID 16214399, PMID 8944226, PMID 24549054, PMID 7772607, PMID 14702039, PMID 17974005

Pathway: De Novo Triacylglycerol Biosynthesis TG(i-24:0/8:0/i-15:0) (SMP0042819, PW043723)